AGORA2 Klebsiella pneumoniae subsp pneumoniae Ecl8: Lysine metabolism
Organism: Klebsiella pneumoniae subsp pneumoniae Ecl8
22 reactions and 29 genes.
Reactions are grouped by the subsystem they have in other AGORA2 strains.

- 2-oxoadipate(2-) + CoA + NAD+ => CO2 + glutaryl-CoA(5-) + NADH in the cytoplasm. 2-oxodipate:lipoamide 2-oxidoreductase(decarboxylating and acceptor-succinylating), encoded by WP_014599259.1.
- N2-Acetyl-L-aminoadipyl-delta-phosphate + NADPH => N2-Acetyl-L-aminoadipate semialdehyde + NADP+ + phosphate in the cytoplasm. Lysine biosynthesis AAA pathway 2/AcetylCoA to Lysine, encoded by BN373_RS13015 or WP_004224920.1 or BN373_RS02855 or WP_002920570.1 or WP_002913227.1.
- H2O + Lysopine + NADP+ <=> H+ + L-lysine + NADPH + Pyruvate in the cytoplasm. N2-(D-1-carboxylethyl)-L-lysine:NADP+ oxidoreductase (L-lysine-forming), encoded by WP_004222932.1 or BN373_RS20490.
- L-lysine <=> (3S)-3,6-Diaminohexanoate in the cytoplasm. Lysine 2,3-aminomutase (EC 5.4.3.2), encoded by BN373_RS23680.
- H+ + L-lysine => 1,5-Diaminopentane + CO2 in the cytoplasm. lysine decarboxylase (EC 4.1.1.18), encoded by WP_032448102.1 or BN373_RS19290 or BN373_RS21120.
- 1,5-Diaminopentane + 2-Oxoglutarate => L-glutamate + H2O + H+ + Piperideine in the cytoplasm. Cadaverine aminotranferase, no gene assigned.
- 5-Aminopentanoate + 2-Oxoglutarate <=> L-glutamate + 5-Oxopentanoate in the cytoplasm. 5-aminopentanoate:2-oxoglutarate aminotransferase (EC 2.6.1.48), no gene assigned.
- 2-Oxoglutarate + N-Succinyl-LL-2,6-diaminoheptanedioate <=> L-glutamate + N-Succinyl-2-L-amino-6-oxoheptanedioate in the cytoplasm. succinyldiaminopimelate transaminase (EC 2.6.1.17), encoded by 1226680.3.4466_8.peg.
- H2O + NAD+ + 5-Oxopentanoate <=> Glutarate + 2 H+ + NADH in the cytoplasm. glutarate-semialdehyde:NAD+ oxidoreductase (EC 1.2.1.20), no gene assigned.
- ATP + CoA + Glutarate => ADP + glutaryl-CoA(5-) + phosphate in the cytoplasm. glutaryl-CoA synthetase (EC 6.2.1.6), no gene assigned.
- 2 H2O + NAD+ + Piperideine => 5-Aminopentanoate + H+ + NADH in the cytoplasm. Piperideine dehydrogenase (EC 1.5.1), no gene assigned.
- L-lysine <=> D-lysine in the cytoplasm. Lysine racemase, encoded by BN373_RS08280 or BN373_RS00250.
- D-lysine <=> 2,5-Diaminohexanoate in the cytoplasm. D-2,6-Diaminohexanoic acid 5,6-aminomutase, encoded by WP_002889272.1.
- L-Aspartate 4-semialdehyde + Pyruvate <=> 4-hydroxy-tetrahydrodipicolinate + H2O + H+ in the cytoplasm. 4-hydroxy-tetrahydrodipicolinate synthase, encoded by 1226680.3.2246.peg or 1226680.3.3052.peg or 1226680.3.3523.peg.
- 4-hydroxy-tetrahydrodipicolinate + H+ + NADH <=> H2O + NAD+ + 2,3,4,5-Tetrahydrodipicolinate in the cytoplasm. 4-hydroxy-tetrahydrodipicolinate reductase, encoded by 1226680.3.537.peg.
- H2O + Succinyl-CoA + 2,3,4,5-Tetrahydrodipicolinate => CoA + N-Succinyl-2-L-amino-6-oxoheptanedioate in the cytoplasm. tetrahydrodipicolinate succinylase (EC 2.3.1.117), encoded by 1226680.3.688.peg.
- H2O + N6-Acetyl-LL-2,6-diaminoheptanedioate <=> LL-2,6-Diaminoheptanedioate + Acetate in the cytoplasm. N-acetyl-L,L-diaminopimelate deacetylase (EC 3.5.1.47), encoded by 1226680.3.5029_17.peg.
- LL-2,6-Diaminoheptanedioate <=> meso-2,6-Diaminoheptanedioate in the cytoplasm. diaminopimelate epimerase (EC 5.1.1.7), encoded by WP_002883394.1 or BN373_RS00410.
- meso-2,6-Diaminoheptanedioate + H+ => CO2 + L-lysine in the cytoplasm. diaminopimelate decarboxylase (EC 4.1.1.20), encoded by 1226680.3.3252_21.peg or 1226680.3.4088_22.peg or 1226680.3.5041_22.peg.
- S-Adenosyl-L-methionine + Peptidyl-L-lysine => Protein N6-Methyl-L-Lysine + S-Adenosyl-L-homocysteine in the cytoplasm. HMR 6975 (EC 2.1.1.43), encoded by BN373_RS08680.
- Protein N6-Methyl-L-Lysine + S-Adenosyl-L-methionine => Protein N6,N6-dimethyl-L-lysine + S-Adenosyl-L-homocysteine in the cytoplasm. S-Adenosyl-L-Methionine:Cytochrome-C-L-Lysine N6-Methyltransferase (EC 2.1.1.43), encoded by BN373_RS08680.
- H2O + N-Succinyl-LL-2,6-diaminoheptanedioate => LL-2,6-Diaminoheptanedioate + Succinate in the cytoplasm. succinyl-diaminopimelate desuccinylase (EC 3.5.1.18), encoded by 1226680.3.3516.peg.

Genes: WP_014599259.1, 1226680.3.537.peg, 1226680.3.2246.peg, 1226680.3.3052.peg, 1226680.3.3523.peg, BN373_RS13015, WP_004224920.1, BN373_RS02855, WP_002920570.1, WP_002913227.1, WP_004222932.1, BN373_RS20490, WP_002889272.1, 1226680.3.5029_17.peg, 1226680.3.3252_21.peg, 1226680.3.4088_22.peg, 1226680.3.5041_22.peg, WP_002883394.1, BN373_RS00410, BN373_RS08680, BN373_RS23680, WP_032448102.1, BN373_RS19290, BN373_RS21120, BN373_RS08280, BN373_RS00250, 1226680.3.3516.peg, 1226680.3.4466_8.peg, 1226680.3.688.peg